5,6-dimethylbenzimidazole biosynthesis I (aerobic) in an organism or community that the file does not name
Subsystem of bin_009 (David-Lee86/min-com-choc), a genome-scale metabolic model of an organism or community that the file does not name. It holds 3 reactions and 2 genes.

reaction | equation | compartment | EC | gene rule | PMID
RIBOFLAVINKIN-RXN: ATP:riboflavin 5'-phosphotransferase | ATP + riboflavin → FMN + ADP + H+ | cytosol | - | bin_009_contig15_160826_161770_- | -
FMNREDUCT-RXN: FMNH2:NAD+ oxidoreductase | FMN + NAD(P)H + 2 H+ → FMNH2 + NAD(P)+ | cytosol | - | - | -
RXN-8771: 5,6-dimethylbenzimidazole synthase | FMNH2 + dioxygen → 5,6-dimethylbenzimidazole + D-erythrose 4-phosphate + dialurate | cytosol | - | bin_009_contig21_123675_124313_+ | -

Genes: bin_009_contig21_123675_124313_+, bin_009_contig15_160826_161770_-